Glycine and Serine Metabolism in an organism or community that the file does not name
Subsystem of S_sonnei (behzadk/ParaGEM), a genome-scale metabolic model of an organism or community that the file does not name. It holds 12 reactions and 15 genes.
The model file names no subsystems; reactions are grouped by the subsystem or pathway that their identifiers have in BiGG, VMH, KEGG or MetaCyc, so a group may be only a fragment of its pathway.

1. D-serine dehydrogenase
   Nicotinamide adenine dinucleotide phosphate + D-Serine ⇌ 2-Aminomalonate semialdehyde + H+ + Nicotinamide adenine dinucleotide phosphate - reduced  (cytosol)
   Genes: EFZ50147_1

2. L-serine dehydrogenase, EC 1.1.1.276
   Nicotinamide adenine dinucleotide phosphate + L-Serine ⇌ 2-Aminomalonate semialdehyde + H+ + Nicotinamide adenine dinucleotide phosphate - reduced  (cytosol)
   Genes: EFZ50147_1

3. Glycerate kinase, EC 2.7.1.31
   ATP + (R)-Glycerate → D-Glycerate 2-phosphate + ADP + H+  (cytosol)
   Genes: EFZ50875_1

4. Phosphoglycerate dehydrogenase, EC 1.1.1.95
   3-Phospho-D-glycerate + Nicotinamide adenine dinucleotide → 3-Phosphohydroxypyruvate + H+ + Nicotinamide adenine dinucleotide - reduced  (cytosol)
   Genes: EFZ53733_1

5. Phosphoserine transaminase, EC 2.6.1.52
   3-Phosphohydroxypyruvate + L-Glutamate → 2-Oxoglutarate + O-Phospho-L-serine  (cytosol)
   Genes: EFZ51159_1

6. Phosphoserine phosphatase (L-serine), EC 3.1.3.3
   H2O + O-Phospho-L-serine → Phosphate + L-Serine  (cytosol)
   Genes: EFZ50749_1 or EFZ51976_1

7. Glycine hydroxymethyltransferase, reversible, EC 2.1.2.1
   L-Serine + 5,6,7,8-Tetrahydrofolate ⇌ Glycine + H2O + 5,10-Methylenetetrahydrofolate  (cytosol)
   Genes: EFZ55119_1

8. Glycine C-acetyltransferase, EC 2.3.1.37
   Acetyl-CoA + Glycine ⇌ L-2-Amino-3-oxobutanoate + Coenzyme A  (cytosol)
   Genes: EFZ52635_1

9. L-serine deaminase, EC 4.3.1.19
   L-Serine → Ammonium + Pyruvate  (cytosol)
   Genes: EFZ50860_1 or EFZ52265_1 or EFZ53331_1 or EFZ53554_1

10. Phospho-L-serine phosphatase (periplasmic), EC 3.1.3.3
   H2O + O-Phospho-L-serine → Phosphate + L-Serine  (periplasm)
   Genes: EFZ50347_1

11. D-serine deaminase, EC 4.3.1.18
   D-Serine → Ammonium + Pyruvate  (cytosol)
   Genes: EFZ54693_1

12. L-threonine dehydrogenase, EC 1.1.1.103
   Nicotinamide adenine dinucleotide + L-Threonine → L-2-Amino-3-oxobutanoate + H+ + Nicotinamide adenine dinucleotide - reduced  (cytosol)
   Genes: EFZ52636_1

Genes: EFZ50147_1, EFZ55119_1, EFZ52635_1, EFZ50875_1, EFZ53733_1, EFZ51159_1, EFZ50749_1, EFZ51976_1, EFZ50347_1, EFZ54693_1, EFZ50860_1, EFZ52265_1, EFZ53331_1, EFZ53554_1, EFZ52636_1